Pathway: Two-component system - Citrobacter sp. TBCP-5362
KEGG pathway ciq02020
Organism: Citrobacter sp. TBCP-5362 (Prokaryotes > Bacteria > Enterobacteria > Citrobacter)
Genes are placed on KEGG's reference pathway by orthology. The organism may not use every step.
Only part of this genome's gene assignments is listed here.
Class: Environmental Information Processing > Signal transduction

Interactions and regulation (reference wiring, genes placed by orthology)
  Key: -> activation, -| inhibition, => induced expression, =| repressed expression, --- binding, -+- dissociation, ..> indirect effect, -/- lost interaction, ... state change.
  Orthophosphate is linked to phoR (relation type not given)
  phoR -> phoB (phosphorylation)
  phoB => phoA
  Nitrate/Nitrite is linked to narX and narQ (relation type not given)
  narX -> narL (phosphorylation)
  narL =| frdA; frdC; frdD
  narL => narH; narI; fdnG; fdxH; fdnI
  narQ -> narP; narL (phosphorylation)
  narP => fdnG; fdxH; fdnI
  Magnesium cation is linked to phoQ (relation type not given)
  phoQ -> phoP (phosphorylation)
  Polymyxin B is linked to phoQ (relation type not given)
  Potassium cation is linked to envZ (relation type not given)
  envZ -> ompR (phosphorylation)
  ompR => ompC; ompF
  D-Glucose 6-phosphate is linked to FD428_16505 [uhpC] (relation type not given)
  FD428_16505 [uhpC] -> uhpB
  rstB -> rstA (phosphorylation)
  mzrA -> envZ
  D-Glucose is linked to the complex of rcsC + rcsF (relation type not given)
  the complex of rcsC + rcsF -> rcsD (phosphorylation)
  rcsD -> the complex of rcsA + rcsB (phosphorylation)
  sdiA -> uvrY
  csrA => barA
  barA -> uvrY (phosphorylation)
  baeS -> baeR (phosphorylation)
  baeR => acrD
  baeR =| mdtB; mdtC
  L-Noradrenaline/L-Adrenaline -> qseC
  qseC -> qseB (phosphorylation)
  qseB => motA; flhD; flhC
  Potassium cation -> kdbD
  kdbD -> kdpE (phosphorylation)
  kdpE => kdpA; kdpB; kdpC; kdpF
  Ubiquinone/Menaquinone/2-Demethylmenaquinone -| arcB
  glnD -> glnB
  Acetoacetate is linked to atoS (relation type not given)
  pgtA => pgtP
  L-Noradrenaline/L-Adrenaline is linked to qseC (relation type not given)
  qseC -> qseE (indirect effect)
  qseE -> the complex of glrR + rpoN (phosphorylation)
  cheR -> tap group (tap, FD428_19055 [tsr], FD428_10835 [trg], FD428_03455 [mcp], FD428_11145 [mcp]) (methylation)
  Fumarate is linked to dcuS (relation type not given)
  dcuS -> dcuR (phosphorylation)
  yehT => btsT
  Pyruvate -> FD428_06640 [pyrS]

Genes
  frdA (FD428_19300): succinate dehydrogenase flavoprotein subunit [K00244; EC 1.3.5.1]
  frdC (FD428_19310): succinate dehydrogenase subunit C [K00246]
  frdD (FD428_19315): succinate dehydrogenase subunit D [K00247]
  narH (FD428_10150): nitrate reductase / nitrite oxidoreductase, beta subunit [K00371; EC 1.7.5.1, 1.7.99.-]
  narH (FD428_11040): nitrate reductase / nitrite oxidoreductase, beta subunit [K00371; EC 1.7.5.1, 1.7.99.-]
  narI (FD428_10160): nitrate reductase gamma subunit [K00374; EC 1.7.5.1, 1.7.99.-]
  narI (FD428_11030): nitrate reductase gamma subunit [K00374; EC 1.7.5.1, 1.7.99.-]
  petA (FD428_09985): ubiquinol-cytochrome c reductase iron-sulfur subunit [K00411; EC 7.1.1.8]
  cydX (FD428_14710): cytochrome bd-I ubiquinol oxidase subunit X [K00424; EC 7.1.1.7]
  FD428_14715: cytochrome d ubiquinol oxidase subunit II [K00426; EC 7.1.1.7]
  cheR (FD428_09070): chemotaxis protein methyltransferase CheR [K00575; EC 2.1.1.80]
  FD428_04160: acetyl-CoA C-acetyltransferase [K00626; EC 2.3.1.9]
  glnD (FD428_17425): [protein-PII] uridylyltransferase [K00990; EC 2.7.7.59]
  atoD (FD428_07235): acetate CoA/acetoacetate CoA-transferase alpha subunit [K01034; EC 2.8.3.8, 2.8.3.9]
  FD428_07230: CoA transferase subunit B [K01035; EC 2.8.3.8, 2.8.3.9]
  phoA (FD428_16390): alkaline phosphatase [K01077; EC 3.1.3.1]
  glsB (FD428_11225): glutaminase [K01425; EC 3.5.1.2]
  kdpF (FD428_14915): potassium-transporting ATPase KdpF subunit [K01545]
  kdpA (FD428_14920): potassium-transporting ATPase potassium-binding subunit [K01546]
  kdpB (FD428_14925): potassium-transporting ATPase ATP-binding subunit [K01547; EC 7.2.2.6]
  kdpC (FD428_14930): potassium-transporting ATPase KdpC subunit [K01548]
  citF (FD428_15275): citrate lyase subunit alpha / citrate CoA-transferase [K01643; EC 2.8.3.10]
  citD (FD428_15265): citrate lyase subunit gamma (acyl carrier protein) [K01646]
  FD428_07955: polysaccharide export protein [K01991]
  pstS (FD428_21625): phosphate transport system substrate-binding protein [K02040]
  dnaA (FD428_00005): chromosomal replication initiator protein [K02313]
  flgM (FD428_12780): negative regulator of flagellin synthesis FlgM [K02398]
  flgM (FD428_16785): negative regulator of flagellin synthesis FlgM [K02398]
  flhC (FD428_09030): flagellar transcriptional activator FlhC [K02402]
  flhD (FD428_09025): flagellar transcriptional activator FlhD [K02403]
  motA (FD428_09035): chemotaxis protein MotA [K02556]
  motA (FD428_16665): chemotaxis protein MotA [K02556]
  rpoN (FD428_02530): RNA polymerase sigma-54 factor [K03092]
  FD428_03455: HAMP domain-containing protein [K03406]
  FD428_11145: HAMP domain-containing protein [K03406]
  cheA (FD428_09045): two-component system, chemotaxis family, sensor kinase CheA [K03407; EC 2.7.13.3]
  csrA (FD428_04920): carbon storage regulator [K03563]
  glnB (FD428_05805): nitrogen regulatory protein P-II 1 [K04751]
  degP (FD428_17445): serine protease Do [K04771; EC 3.4.21.107]
  FD428_19055: HAMP domain-containing protein [K05874]
  FD428_10835: HAMP domain-containing protein [K05876]
  tap (FD428_09065): methyl-accepting chemotaxis protein IV, peptide sensor receptor [K05877]
  citX (FD428_15280): holo-ACP synthase [K05964; EC 2.7.7.61]
  citG (FD428_15285): triphosphoribosyl-dephospho-CoA synthase [K05966; EC 2.4.2.52]
  rcsF (FD428_17280): RcsF protein [K06080]
  hybO (FD428_03465): hydrogenase small subunit [K06282; EC 1.12.99.6]
  msrP (FD428_02305): methionine sulfoxide reductase catalytic subunit [K07147; EC 1.8.-.-]
  fecR (FD428_19950): transmembrane sensor [K07165]
  phoR (FD428_16320): two-component system, OmpR family, phosphate regulon sensor histidine kinase PhoR [K07636; EC 2.7.13.3]
  phoQ (FD428_12505): two-component system, OmpR family, sensor histidine kinase PhoQ [K07637; EC 2.7.13.3]
  envZ (FD428_01580): two-component system, OmpR family, osmolarity sensor histidine kinase EnvZ [K07638; EC 2.7.13.3]
  rstB (FD428_11540): two-component system, OmpR family, sensor histidine kinase RstB [K07639; EC 2.7.13.3]
  cpxA (FD428_20725): two-component system, OmpR family, sensor histidine kinase CpxA [K07640; EC 2.7.13.3]
  baeS (FD428_07890): two-component system, OmpR family, sensor histidine kinase BaeS [K07642; EC 2.7.13.3]
  qseC (FD428_03355): two-component system, OmpR family, sensor histidine kinase QseC [K07645; EC 2.7.13.3]
  kdbD (FD428_14935): two-component system sensor histidine kinase KdbD [K07646; EC 2.7.13.3]
  arcB (FD428_02490): two-component system, OmpR family, aerobic respiration control sensor histidine kinase ArcB [K07648; EC 2.7.13.3]
  phoB (FD428_16325): two-component system, OmpR family, phosphate regulon response regulator PhoB [K07657]
  ompR (FD428_01575): two-component system, OmpR family, phosphate regulon response regulator OmpR [K07659]
  phoP (FD428_12500): two-component system, OmpR family, response regulator PhoP [K07660]
  rstA (FD428_11535): two-component system, OmpR family, response regulator RstA [K07661]
  baeR (FD428_07885): two-component system, OmpR family, response regulator BaeR [K07664]
  qseB (FD428_03360): two-component system, OmpR family, response regulator QseB [K07666]
  kdpE (FD428_14940): two-component system, OmpR family, KDP operon response regulator KdpE [K07667]
  narX (FD428_10135): two-component system, NarL family, nitrate/nitrite sensor histidine kinase NarX [K07673; EC 2.7.13.3]
  narQ (FD428_06205): two-component system, NarL family, nitrate/nitrite sensor histidine kinase NarQ [K07674; EC 2.7.13.3]
  uhpB (FD428_00190): two-component system, NarL family, sensor histidine kinase UhpB [K07675; EC 2.7.13.3]
  rcsD (FD428_07260): two-component system, NarL family, sensor histidine kinase RcsD [K07676; EC 2.7.13.3]
  rcsC (FD428_07250): two-component system, NarL family, capsular synthesis sensor histidine kinase RcsC [K07677; EC 2.7.13.3]
  barA (FD428_04480): two-component system, NarL family, sensor histidine kinase BarA [K07678; EC 2.7.13.3]
  narL (FD428_10130): two-component system, NarL family, nitrate/nitrite response regulator NarL [K07684]
  narP (FD428_07385): two-component system, NarL family, nitrate/nitrite response regulator NarP [K07685]
  rcsB (FD428_07255): two-component system, NarL family, captular synthesis response regulator RcsB [K07687]
  fimZ (FD428_15615): two-component system, NarL family, response regulator, fimbrial Z protein, FimZ [K07688]
  uvrY (FD428_08915): two-component system, NarL family, invasion response regulator UvrY [K07689]
  evgA (FD428_03580): two-component system, NarL family, response regulator EvgA [K07690]
  dcuS (FD428_19600): two-component system, CitB family, sensor histidine kinase DcuS [K07701; EC 2.7.13.3]
  dcuR (FD428_19605): two-component system, CitB family, response regulator DcuR [K07703]
  atoS (FD428_07245): two-component system sensor histidine kinase AtoS [K07710; EC 2.7.13.3]
  qseE (FD428_05790): two-component system, NtrC family, sensor histidine kinase GlrK [K07711; EC 2.7.13.3]
  glrR (FD428_05800): two-component system, NtrC family, response regulator GlrR [K07715]
  pmrA (FD428_19625): two-component system, OmpR family, response regulator BasR [K07771]
  tctD (FD428_05125): two-component system, OmpR family, response regulator TctD [K07774]
  rcsA (FD428_08730): (GenBank) transcriptional regulator RcsA [K07781]
  sdiA (FD428_08905): (GenBank) transcriptional regulator SdiA [K07782]
  FD428_16505: MFS transporter [K07783]
  uhpT (FD428_00200): MFS transporter, OPA family, hexose phosphate transport protein UhpT [K07784]
  mdtB (FD428_07905): multidrug efflux pump [K07788]
  mdtC (FD428_07900): multidrug efflux pump [K07789]
  fdnG (FD428_11080): formate dehydrogenase-N, alpha subunit [K08348; EC 1.17.5.3]
  fdxH (FD428_11085): formate dehydrogenase-N, beta subunit [K08349]
  fdnI (FD428_11090): formate dehydrogenase-N, gamma subunit [K08350]
  pgtA (FD428_13175): two-component system, NtrC family, phosphoglycerate transport system response regulator PgtA [K08476]
  pgtC (FD428_13185): phosphoglycerate transport regulatory protein PgtC [K08478]
  ddpX (FD428_11135): zinc D-Ala-D-Ala dipeptidase [K08641; EC 3.4.13.22]
  ompC (FD428_07265): outer membrane pore protein C [K09475]
  ompF (FD428_13380): outer membrane pore protein F [K09476]
  gltK (FD428_15120): glutamate/aspartate transport system permease protein [K10002]
  gltJ (FD428_15115): glutamate/aspartate transport system permease protein [K10003]
  gltL (FD428_15125): glutamate/aspartate transport system ATP-binding protein [K10004; EC 7.4.2.1]
  crp (FD428_01790): (GenBank) cAMP-activated global transcriptional regulator CRP [K10914]
  FD428_21390: Crp/Fnr family transcriptional regulator [K10914]
  pgtP (FD428_13190): MFS transporter, OPA family, phosphoglycerate transporter protein [K11382]
  tolC (FD428_03295): outer membrane protein [K12340]
  wzc (FD428_07965): tyrosine-protein kinase Etk/Wzc [K16692; EC 2.7.10.3]
  msrQ (FD428_02300): methionine sulfoxide reductase heme-binding subunit [K17247]
  acrD (FD428_06200): multidrug efflux pump [K18324]
  btsT (FD428_18505): pyruvate/proton symporter [K23676]
  wzb (FD428_07960): low molecular weight protein-tyrosine phosphatase [K25307; EC 3.1.3.48]
  mzrA (FD428_02980): modulator protein MzrA [K25864]
  yehT (FD428_07750): two-component system, LytTR family, low-concentration pyruvate response regulator [K27883]
  FD428_06640: sensor histidine kinase [K27884; EC 2.7.13.3]
